# De Novo Triacylglycerol Biosynthesis TG(8:0/17:0/16:0) (SMP0104833, PW105874)

Organism: Rattus norvegicus
Category: Metabolic

## Summary
A triglyceride (TG, triacylglycerol, TAG, or triacylglyceride) is an ester derived from glycerol and three fatty acids. Triglycerides are the main constituents of body fat in humans and other animals, as well as vegetable fat. They are also present in the blood to enable the bidirectional transference of adipose fat and blood glucose from the liver, and are a major component of human skin oils (Wikipedia). De novo biosynthesis of triglycerides is also known as the phosphatidic acid pathway, and it is mainly associated with the liver and adipose tissue. All membrane-localized enzymes are coloured dark green in the image. First, dihydroxyacetone phosphate (or glycerone phosphate) from glycolysis is used by the cytosolic enzyme glycerol-3-phosphate dehydrogenase [NAD(+)] to synthesize sn-glycerol 3-phosphate. Second, the mitochondrial outer membrane enzyme glycerol-3-phosphate acyltransferase esterifies an acyl-group to the sn-1 position of sn-glycerol 3-phosphate to form 1-acyl-sn-glycerol 3-phosphate (lysophosphatidic acid or LPA). The next three steps are localized to the endoplasmic reticulum membrane. The enzyme 1-acyl-sn-glycerol-3-phosphate acyltransferase converts LPA into phosphatidic acid (1,2-diacyl-sn-glycerol 3-phosphate) by esterifying an acyl-group to the sn-2 position of the glycerol backbone. Next, magnesium-dependent phosphatidate phosphatase catalyzes the conversion of phosphatidic acid into diacylglycerol. Last, the enzyme diacylglycerol O-acyltransferase synthesizes triacylglycerol from diacylglycerol and a fatty acyl-CoA.

## Reactions
1. NADH + Dihydroxyacetone phosphate + Hydrogen Ion => NAD + Glycerol 3-phosphate; catalysed by Glycerol-3-phosphate dehydrogenase [NAD(+)], cytoplasmic (Gpd1l)
2. Octanoyl-CoA + Glycerol 3-phosphate => Coenzyme A + LPA(8:0/0:0); catalysed by Glycerol-3-phosphate acyltransferase 2, mitochondrial (Gpat2)
3. Transport: LPA(8:0/0:0) [Mitochondrial Outer Membrane] => LPA(8:0/0:0) [Endoplasmic Reticulum Membrane]
4. LPA(8:0/0:0) + Heptadecanoyl-CoA => Coenzyme A + PA(8:0/17:0); catalysed by 1-acylglycerol-3-phosphate O-acyltransferase 1
5. Water + PA(8:0/17:0) => Phosphate + DG(8:0/17:0/0:0); catalysed by Lipin 2
6. Palmityl-CoA + DG(8:0/17:0/0:0) => TG(8:0/17:0/16:0) + Coenzyme A; catalysed by Diacylglycerol O-acyltransferase (Dgat1)

## Linked pathways
Glycolysis via Dihydroxyacetone phosphate

## Proteins
Glycerol-3-phosphate dehydrogenase [NAD(+)] (Gpd1l, D3ZAP9); Glycerol-3-phosphate acyltransferase 2, mitochondrial (Gpat2, D3ZI76); 1-acylglycerol-3-phosphate O-acyltransferase 1; Lipin 2; Diacylglycerol O-acyltransferase 1 (Dgat1, Q9ERM3)

## Metabolites
Coenzyme A; DG(8:0/17:0/0:0); Dihydroxyacetone phosphate; Glycerol 3-phosphate; Heptadecanoyl-CoA; Hydrogen Ion; LPA(8:0/0:0); NAD; NADH; Octanoyl-CoA; PA(8:0/17:0); Palmityl-CoA; Phosphate; TG(8:0/17:0/16:0); Water